iCTH665 (maranasgroup/iCTH669): Glycine, serine and threonine metabolism
Organism: an organism or community that the file does not name
5 reactions and 8 genes.
The model file names no subsystems; reactions are grouped by the subsystem or pathway that their identifiers have in BiGG, VMH, KEGG or MetaCyc, so a group may be only a fragment of its pathway.

1. Phosphoserine phosphatase (PSP), EC 3.1.3.3
   H2O_c + phosphoserine_c ⇌ Phosphate_c + L Serine c  (cytosol)
   Genes: GenBank_Phosphoglycerate_mutase_Clo1313_1517 or GenBank_putative_PAS/PAC_sensor_protein_Clo1313_2825 or GenBank_response_regulator_receiver_protein_Clo1313_1654 or GenBank_protein_serine/threonine_phosphatase_Clo1313_2148
   KEGG R00582

2. cystathione beta-synthase (CYS), EC 4.2.1.22, 4.4.1.1
   L Cysteine c + H2O_c ⇌ H2S_c + H plus c + L Serine c  (cytosol)
   Genes: GenBank_Orn/Lys/Arg_decarboxylase_major_region_Clo1313_2592
   KEGG R00891; MetaNetX MNXR96986

3. ATP:(R)-glycerate 3-phosphotransferase (GLYPT), EC 2.7.1.31
   ATP_c + Glycerate_c → 3 Phosphoglycerate c + ADP_c + H plus c  (cytosol)
   Genes: GenBank_glycerate_kinase_Clo1313_2359
   Rhea 23516, 23517, 23518, 23519; KEGG R01514; MetaNetX MNXR2756

4. Phosphoglycerate dehydrogenase (PGLYDH), EC 1.1.1.95
   3 Phosphoglycerate c + NAD_c → 3 Phosphonooxypyruvate c + H plus c + NADH_c  (cytosol)
   Genes: GenBank_D__isomer_specific_2__hydroxyacid_dehydrogenase_NAD__binding_protein_Clo1313_0586
   Rhea 12641, 12642, 12643, 12644; KEGG R01513; MetaNetX MNXR4184

5. Phosphoserine aminotransferase (PSAT), EC 2.6.1.52
   2 Oxoglutarate c + phosphoserine_c ⇌ 3 Phosphonooxypyruvate c + L Glutamate c  (cytosol)
   Genes: GenBank_phosphoserine_aminotransferase_Clo1313_1931
   Rhea 14329, 14330, 14331, 14332; KEGG R04173; MetaNetX MNXR32268